One subsystem of genericHuman (SysBioChalmers/LiverCellMetabolismSimulation), a genome-scale metabolic model of Homo sapiens: 75 reactions and 13 genes.

1. HMR_7373, EC 3.2.1.51
   H2O + keratan sulfate I => 6-deoxy-L-galactose + keratan sulfate I, degradation product 1  (compartment s)
   Genes: FUCA2 or FUCA1

2. HMR_7375, EC 3.2.1.51
   H2O + keratan sulfate I => 6-deoxy-L-galactose + keratan sulfate I, degradation product 1  (compartment l)
   Genes: FUCA2 or FUCA1

3. HMR_7376, EC 3.5.1.26
   H2O + keratan sulfate I, degradation product 1 => [protein]-L-asparagine + keratan sulfate I, degradation product 2  (compartment l)
   Genes: AGA

4. HMR_7377, EC 3.2.1.96
   H2O + keratan sulfate I, degradation product 2 => keratan sulfate I, degradation product 3 + N-acetylglucosamine  (compartment l)
   Genes: ENGASE

5. HMR_7378, EC 3.1.6.4, 3.2.1.18, 3.2.1.23, 3.4.16.5
   H2O + keratan sulfate I, degradation product 3 => keratan sulfate I, degradation product 4 + N-acetylneuraminate  (compartment l)
   Genes: CTSA or GALNS or GLB1 or NEU1

6. HMR_7379, EC 3.1.6.4, 3.2.1.18, 3.2.1.23, 3.4.16.5
   H2O + keratan sulfate I, degradation product 4 => keratan sulfate I, degradation product 5 + sulfate  (compartment l)
   Genes: CTSA or GALNS or GLB1 or NEU1

7. HMR_7380, EC 3.1.6.4, 3.2.1.18, 3.2.1.23, 3.4.16.5
   2 H2O + keratan sulfate I, degradation product 5 => 2 galactose + keratan sulfate I, degradation product 6  (compartment l)
   Genes: CTSA or GALNS or GLB1 or NEU1

8. HMR_7381, EC 3.1.6.14
   H2O + keratan sulfate I, degradation product 6 => keratan sulfate I, degradation product 7 + sulfate  (compartment l)
   Genes: GNS

9. HMR_7383, EC 3.2.1.52
   2 H2O + keratan sulfate I, degradation product 7 => keratan sulfate I, degradation product 8 + 2 N-acetylglucosamine  (compartment l)
   Genes: HEXB or HEXD or HEXA

10. HMR_7384, EC 3.1.6.4, 3.2.1.18, 3.2.1.23, 3.4.16.5
   H2O + keratan sulfate I, degradation product 8 => galactose + keratan sulfate I, degradation product 9  (compartment l)
   Genes: CTSA or GALNS or GLB1 or NEU1

11. HMR_7385, EC 3.1.6.14
   H2O + keratan sulfate I, degradation product 9 => keratan sulfate I, degradation product 10 + sulfate  (compartment l)
   Genes: GNS

12. HMR_7386, EC 3.2.1.52
   H2O + keratan sulfate I, degradation product 10 => keratan sulfate I, degradation product 11 + N-acetylglucosamine  (compartment l)
   Genes: HEXB or HEXD or HEXA

13. HMR_7388, EC 3.1.6.4, 3.2.1.18, 3.2.1.23, 3.4.16.5
   H2O + keratan sulfate I, degradation product 11 => galactose + keratan sulfate I, degradation product 12  (compartment l)
   Genes: CTSA or GALNS or GLB1 or NEU1

14. HMR_7389, EC 3.1.6.14
   H2O + keratan sulfate I, degradation product 12 => keratan sulfate I, degradation product 13 + sulfate  (compartment l)
   Genes: GNS

15. HMR_7390, EC 3.2.1.52
   H2O + keratan sulfate I, degradation product 13 => keratan sulfate I, degradation product 14 + N-acetylglucosamine  (compartment l)
   Genes: HEXB or HEXD or HEXA

16. HMR_7392, EC 3.1.6.4, 3.2.1.18, 3.2.1.23, 3.4.16.5
   H2O + keratan sulfate I, degradation product 14 => galactose + keratan sulfate I, degradation product 15  (compartment l)
   Genes: CTSA or GALNS or GLB1 or NEU1

17. HMR_7393, EC 3.1.6.14
   H2O + keratan sulfate I, degradation product 15 => keratan sulfate I, degradation product 16 + sulfate  (compartment l)
   Genes: GNS

18. HMR_7394, EC 3.2.1.52
   H2O + keratan sulfate I, degradation product 16 => keratan sulfate I, degradation product 17 + N-acetylglucosamine  (compartment l)
   Genes: HEXB or HEXD or HEXA

19. HMR_7396, EC 3.1.6.4, 3.2.1.18, 3.2.1.23, 3.4.16.5
   H2O + keratan sulfate I, degradation product 17 => galactose + keratan sulfate I, degradation product 18  (compartment l)
   Genes: CTSA or GALNS or GLB1 or NEU1

20. HMR_7397, EC 3.1.6.14
   H2O + keratan sulfate I, degradation product 18 => keratan sulfate I, degradation product 19 + sulfate  (compartment l)
   Genes: GNS

21. HMR_7399, EC 3.2.1.52
   H2O + keratan sulfate I, degradation product 19 => keratan sulfate I, degradation product 20 + N-acetylglucosamine  (compartment l)
   Genes: HEXB or HEXD or HEXA

22. HMR_7400, EC 3.1.6.4, 3.2.1.18, 3.2.1.23, 3.4.16.5
   H2O + keratan sulfate I, degradation product 20 => galactose + keratan sulfate I, degradation product 21  (compartment l)
   Genes: CTSA or GALNS or GLB1 or NEU1

23. HMR_7401, EC 3.1.6.14
   H2O + keratan sulfate I, degradation product 21 => keratan sulfate I, degradation product 22 + sulfate  (compartment l)
   Genes: GNS

24. HMR_7402, EC 3.2.1.52
   H2O + keratan sulfate I, degradation product 22 => keratan sulfate I, degradation product 23 + N-acetylglucosamine  (compartment l)
   Genes: HEXB or HEXD or HEXA

25. HMR_7404, EC 3.1.6.4, 3.2.1.18, 3.2.1.23, 3.4.16.5
   H2O + keratan sulfate I, degradation product 23 => galactose + keratan sulfate I, degradation product 24  (compartment l)
   Genes: CTSA or GALNS or GLB1 or NEU1

26. HMR_7405, EC 3.1.6.14
   H2O + keratan sulfate I, degradation product 24 => keratan sulfate I, degradation product 25 + sulfate  (compartment l)
   Genes: GNS

27. HMR_7406, EC 3.2.1.52
   H2O + keratan sulfate I, degradation product 25 => keratan sulfate I, degradation product 26 + N-acetylglucosamine  (compartment l)
   Genes: HEXB or HEXD or HEXA

28. HMR_7408, EC 3.1.6.4, 3.2.1.18, 3.2.1.23, 3.4.16.5
   H2O + keratan sulfate I, degradation product 26 => galactose + keratan sulfate I, degradation product 27  (compartment l)
   Genes: CTSA or GALNS or GLB1 or NEU1

29. HMR_7409, EC 3.1.6.14
   H2O + keratan sulfate I, degradation product 27 => keratan sulfate I, degradation product 28 + sulfate  (compartment l)
   Genes: GNS

30. HMR_7410, EC 3.2.1.52
   H2O + keratan sulfate I, degradation product 28 => keratan sulfate I, degradation product 29 + N-acetylglucosamine  (compartment l)
   Genes: HEXB or HEXD or HEXA

31. HMR_7412, EC 3.1.6.4, 3.2.1.18, 3.2.1.23, 3.4.16.5
   H2O + keratan sulfate I, degradation product 29 => galactose + keratan sulfate I, degradation product 30  (compartment l)
   Genes: CTSA or GALNS or GLB1 or NEU1

32. HMR_7413, EC 3.1.6.14
   H2O + keratan sulfate I, degradation product 30 => keratan sulfate I, degradation product 31 + sulfate  (compartment l)
   Genes: GNS

33. HMR_7414, EC 3.2.1.52
   H2O + keratan sulfate I, degradation product 31 => keratan sulfate I, degradation product 32 + N-acetylglucosamine  (compartment l)
   Genes: HEXB or HEXD or HEXA

34. HMR_7416, EC 3.1.6.4, 3.2.1.18, 3.2.1.23, 3.4.16.5
   H2O + keratan sulfate I, degradation product 32 => galactose + keratan sulfate I, degradation product 33  (compartment l)
   Genes: CTSA or GALNS or GLB1 or NEU1

35. HMR_7417, EC 3.1.6.14
   H2O + keratan sulfate I, degradation product 33 => keratan sulfate I, degradation product 34 + sulfate  (compartment l)
   Genes: GNS

36. HMR_7419, EC 3.2.1.52
   H2O + keratan sulfate I, degradation product 34 => keratan sulfate I, degradation product 35 + N-acetylglucosamine  (compartment l)
   Genes: HEXB or HEXD or HEXA

37. HMR_7420, EC 3.1.6.4, 3.2.1.18, 3.2.1.23, 3.4.16.5
   H2O + keratan sulfate I, degradation product 35 => galactose + keratan sulfate I, degradation product 36  (compartment l)
   Genes: CTSA or GALNS or GLB1 or NEU1

38. HMR_7421, EC 3.1.6.14
   H2O + keratan sulfate I, degradation product 36 => keratan sulfate I, degradation product 37 + sulfate  (compartment l)
   Genes: GNS

39. HMR_7422, EC 3.2.1.52
   H2O + keratan sulfate I, degradation product 37 => keratan sulfate I, degradation product 38 + N-acetylglucosamine  (compartment l)
   Genes: HEXB or HEXD or HEXA

40. HMR_7424, EC 3.1.6.4, 3.2.1.18, 3.2.1.23, 3.4.16.5
   H2O + keratan sulfate I, degradation product 38 => galactose + keratan sulfate I, degradation product 39  (compartment l)
   Genes: CTSA or GALNS or GLB1 or NEU1

41. HMR_7425, EC 3.2.1.52
   H2O + keratan sulfate I, degradation product 39 => keratan sulfate I, degradation product 40 + N-acetylglucosamine  (compartment l)
   Genes: HEXB or HEXD or HEXA

42. HMR_7426, EC 3.1.6.4, 3.2.1.18, 3.2.1.23, 3.4.16.5
   H2O + keratan sulfate I, degradation product 40 => galactose + keratan sulfate I, degradation product 41  (compartment l)
   Genes: CTSA or GALNS or GLB1 or NEU1

43. HMR_7427, EC 3.2.1.52
   H2O + keratan sulfate I, degradation product 41 => (alpha-D-mannosyl)2-beta-D-mannosyl-N-acetylglucosamine + N-acetylglucosamine  (compartment l)
   Genes: HEXB or HEXD or HEXA

44. HMR_7423, EC 3.2.1.52
   2 H2O + keratan sulfate I, degradation product 36 => keratan sulfate I, degradation product 38 + N-acetylglucosamine + sulfate  (compartment l)
   Genes: HEXB or HEXD or HEXA

45. HMR_7418, EC 3.2.1.52
   2 H2O + keratan sulfate I, degradation product 33 => keratan sulfate I, degradation product 35 + N-acetylglucosamine + sulfate  (compartment l)
   Genes: HEXB or HEXD or HEXA

46. HMR_7415, EC 3.2.1.52
   2 H2O + keratan sulfate I, degradation product 30 => keratan sulfate I, degradation product 32 + N-acetylglucosamine + sulfate  (compartment l)
   Genes: HEXB or HEXD or HEXA

47. HMR_7411, EC 3.2.1.52
   2 H2O + keratan sulfate I, degradation product 27 => keratan sulfate I, degradation product 29 + N-acetylglucosamine + sulfate  (compartment l)
   Genes: HEXB or HEXD or HEXA

48. HMR_7407, EC 3.2.1.52
   2 H2O + keratan sulfate I, degradation product 24 => keratan sulfate I, degradation product 26 + N-acetylglucosamine + sulfate  (compartment l)
   Genes: HEXB or HEXD or HEXA

49. HMR_7403, EC 3.2.1.52
   2 H2O + keratan sulfate I, degradation product 21 => keratan sulfate I, degradation product 23 + N-acetylglucosamine + sulfate  (compartment l)
   Genes: HEXB or HEXD or HEXA

50. HMR_7398, EC 3.2.1.52
   2 H2O + keratan sulfate I, degradation product 18 => keratan sulfate I, degradation product 20 + N-acetylglucosamine + sulfate  (compartment l)
   Genes: HEXB or HEXD or HEXA

51. HMR_7395, EC 3.2.1.52
   2 H2O + keratan sulfate I, degradation product 15 => keratan sulfate I, degradation product 17 + N-acetylglucosamine + sulfate  (compartment l)
   Genes: HEXB or HEXD or HEXA

52. HMR_7391, EC 3.2.1.52
   2 H2O + keratan sulfate I, degradation product 12 => keratan sulfate I, degradation product 14 + N-acetylglucosamine + sulfate  (compartment l)
   Genes: HEXB or HEXD or HEXA

53. HMR_7387, EC 3.2.1.52
   2 H2O + keratan sulfate I, degradation product 9 => keratan sulfate I, degradation product 11 + N-acetylglucosamine + sulfate  (compartment l)
   Genes: HEXB or HEXD or HEXA

54. HMR_7382, EC 3.2.1.52
   3 H2O + keratan sulfate I, degradation product 6 => keratan sulfate I, degradation product 8 + 2 N-acetylglucosamine + sulfate  (compartment l)
   Genes: HEXB or HEXD or HEXA

55. HMR_7455, EC 3.1.6.4, 3.2.1.18, 3.2.1.23, 3.4.16.5
   H2O + keratan sulfate II (core 2-linked) => keratan sulfate II (core 2-linked), degradation product 1 + N-acetylneuraminate  (compartment l)
   Genes: CTSA or GALNS or GLB1 or NEU1

56. HMR_7456, EC 3.1.6.4, 3.2.1.18, 3.2.1.23, 3.4.16.5
   H2O + keratan sulfate II (core 2-linked), degradation product 1 => keratan sulfate II (core 2-linked), degradation product 2 + sulfate  (compartment l)
   Genes: CTSA or GALNS or GLB1 or NEU1

57. HMR_7457, EC 3.1.6.4, 3.2.1.18, 3.2.1.23, 3.4.16.5
   2 H2O + keratan sulfate II (core 2-linked), degradation product 2 => 2 galactose + keratan sulfate II (core 2-linked), degradation product 3  (compartment l)
   Genes: CTSA or GALNS or GLB1 or NEU1

58. HMR_7458, EC 3.1.6.14
   H2O + keratan sulfate II (core 2-linked), degradation product 3 => keratan sulfate II (core 2-linked), degradation product 4 + sulfate  (compartment l)
   Genes: GNS

59. HMR_7460, EC 3.2.1.52
   H2O + keratan sulfate II (core 2-linked), degradation product 4 => keratan sulfate II (core 2-linked), degradation product 5 + N-acetylglucosamine  (compartment l)
   Genes: HEXB or HEXD or HEXA

60. HMR_7461, EC 3.1.6.4, 3.2.1.18, 3.2.1.23, 3.4.16.5
   H2O + keratan sulfate II (core 2-linked), degradation product 5 => galactose + keratan sulfate II (core 2-linked), degradation product 6  (compartment l)
   Genes: CTSA or GALNS or GLB1 or NEU1

61. HMR_7462, EC 3.2.1.52
   2 H2O + keratan sulfate II (core 2-linked), degradation product 6 => keratan sulfate II (core 2-linked), degradation product 8 + N-acetylglucosamine + sulfate  (compartment l)
   Genes: HEXB or HEXD or HEXA

62. HMR_7465, EC 3.1.6.4, 3.2.1.18, 3.2.1.23, 3.4.16.5
   H2O + keratan sulfate II (core 2-linked), degradation product 8 => galactose + keratan sulfate II (core 2-linked), degradation product 9  (compartment l)
   Genes: CTSA or GALNS or GLB1 or NEU1

63. HMR_7466, EC 3.2.1.52
   H2O + keratan sulfate II (core 2-linked), degradation product 9 => F1alpha + N-acetylglucosamine  (compartment l)
   Genes: HEXB or HEXD or HEXA

64. HMR_7467, EC 3.1.6.4, 3.2.1.18, 3.2.1.23, 3.4.16.5
   F1alpha + H2O => core 6 + galactose  (compartment l)
   Genes: CTSA or GALNS or GLB1 or NEU1

65. HMR_7468
   core 6 + H2O => N-acetylglucosamine + Tn-antigen  (compartment l)

66. Alpha-N-Acetylgalactosaminidase, EC 3.2.1.49
   Tn-antigen + UDP => [protein]-L-serine + UDP-N-acetyl-D-galactosamine  (compartment l)
   Genes: NAGA

67. HMR_7463, EC 3.1.6.14
   H2O + keratan sulfate II (core 2-linked), degradation product 6 => keratan sulfate II (core 2-linked), degradation product 7 + sulfate  (compartment l)
   Genes: GNS

68. HMR_7464, EC 3.2.1.52
   H2O + keratan sulfate II (core 2-linked), degradation product 7 => keratan sulfate II (core 2-linked), degradation product 8 + N-acetylglucosamine  (compartment l)
   Genes: HEXB or HEXD or HEXA

69. HMR_7459, EC 3.2.1.52
   2 H2O + keratan sulfate II (core 2-linked), degradation product 3 => keratan sulfate II (core 2-linked), degradation product 5 + N-acetylglucosamine + sulfate  (compartment l)
   Genes: HEXB or HEXD or HEXA

70. HMR_7484, EC 3.1.6.4, 3.2.1.18, 3.2.1.23, 3.4.16.5
   H2O + keratan sulfate II (core 4-linked) => keratan sulfate II (core 4-linked), degradation product 1 + N-acetylneuraminate  (compartment l)
   Genes: CTSA or GALNS or GLB1 or NEU1

71. HMR_7485, EC 3.1.6.4, 3.2.1.18, 3.2.1.23, 3.4.16.5
   H2O + keratan sulfate II (core 4-linked), degradation product 1 => keratan sulfate II (core 4-linked), degradation product 2 + sulfate  (compartment l)
   Genes: CTSA or GALNS or GLB1 or NEU1

72. HMR_7486, EC 3.1.6.4, 3.2.1.18, 3.2.1.23, 3.4.16.5
   2 H2O + keratan sulfate II (core 4-linked), degradation product 2 => 2 galactose + keratan sulfate II (core 4-linked), degradation product 3  (compartment l)
   Genes: CTSA or GALNS or GLB1 or NEU1

73. HMR_7487, EC 3.1.6.14
   H2O + keratan sulfate II (core 4-linked), degradation product 3 => keratan sulfate II (core 4-linked), degradation product 4 + sulfate  (compartment l)
   Genes: GNS

74. HMR_7489, EC 3.2.1.52
   2 H2O + keratan sulfate II (core 4-linked), degradation product 4 => keratan sulfate II (core 2-linked), degradation product 5 + 2 N-acetylglucosamine  (compartment l)
   Genes: HEXB or HEXD or HEXA

75. HMR_7488, EC 3.2.1.52
   3 H2O + keratan sulfate II (core 4-linked), degradation product 3 => keratan sulfate II (core 2-linked), degradation product 5 + 2 N-acetylglucosamine + sulfate  (compartment l)
   Genes: HEXB or HEXD or HEXA

Genes: FUCA2, FUCA1, AGA, ENGASE, CTSA, GALNS, GLB1, NEU1, GNS, HEXB, HEXD, HEXA, NAGA

Subsystem: Keratan sulfate degradation